AGORA2 Staphylococcus aureus M1037: Peptide metabolism
Organism: Staphylococcus aureus M1037
18 reactions and 3 genes.

reaction | equation | compartment | EC | gene rule | PMID
Hydrolysis of L-alanyl-L-aspartate | L-alanyl-L-aspartate + H2O <=> L-alanine + L-aspartate | cytosol | 3.4.11.23 | U5A_RS13315 or U5A_RS08175 or U5A_RS11070 | -
Hydrolysis of L-alanyl-L-glutamine | L-alanyl-L-glutamine + H2O <=> L-alanine + L-glutamine | cytosol | 3.4.11.23 | U5A_RS13315 or U5A_RS08175 or U5A_RS11070 | -
Hydrolysis of L-alanyl-L-glutamate | L-alanyl-L-glutamate + H2O <=> L-alanine + L-glutamate | cytosol | 3.4.11.23 | U5A_RS13315 or U5A_RS08175 or U5A_RS11070 | -
Hydrolysis of L-alanylglycine | L-alanylglycine + H2O <=> L-alanine + Glycine | cytosol | 3.4.11.23 | U5A_RS13315 or U5A_RS08175 or U5A_RS11070 | -
Hydrolysis of L-alanyl-L-histidine | L-alanyl-L-histidine + H2O <=> L-alanine + L-histidine | cytosol | 3.4.11.23 | U5A_RS13315 or U5A_RS08175 or U5A_RS11070 | -
Hydrolysis of L-alanyl-L-leucine | L-alanyl-L-leucine + H2O <=> L-alanine + L-leucine | cytosol | 3.4.11.23 | U5A_RS13315 or U5A_RS08175 or U5A_RS11070 | -
Hydrolysis of L-alanyl-L-threonine | L-alanyl-L-threonine + H2O <=> L-alanine + L-threonine | cytosol | 3.4.11.23 | U5A_RS13315 or U5A_RS08175 or U5A_RS11070 | -
Hydrolysis of L-methionyl-L-alanine | H2O + L-methionyl-L-alanine <=> L-alanine + L-methionine | cytosol | 3.4.11.23 | U5A_RS13315 or U5A_RS08175 or U5A_RS11070 | -
Hydrolysis of Glycyl-L-methionine | Glycyl-L-methionine + H2O <=> Glycine + L-methionine | cytosol | 3.4.11.23 | U5A_RS13315 or U5A_RS08175 or U5A_RS11070 | -
Hydrolysis of Glycyl-L-asparagine | Glycyl-L-asparagine + H2O <=> L-asparagine + Glycine | cytosol | 3.4.11.23 | U5A_RS13315 or U5A_RS08175 or U5A_RS11070 | -
Hydrolysis of Glycyl-L-aspartate | Glycyl-L-aspartate + H2O <=> L-aspartate + Glycine | cytosol | 3.4.11.23 | U5A_RS13315 or U5A_RS08175 or U5A_RS11070 | -
Hydrolysis of Glycyl-L-glutamine | Glycyl-L-glutamine + H2O <=> L-glutamine + Glycine | cytosol | 3.4.11.23 | U5A_RS13315 or U5A_RS08175 or U5A_RS11070 | -
Hydrolysis of Glycyl-L-glutamate | Glycyl-L-glutamate + H2O <=> L-glutamate + Glycine | cytosol | 3.4.11.23 | U5A_RS13315 or U5A_RS08175 or U5A_RS11070 | -
Hydrolysis of Glycylleucine | Glycylleucine + H2O <=> Glycine + L-leucine | cytosol | 3.4.11.2 | U5A_RS13315 or U5A_RS08175 or U5A_RS11070 | -
Hydrolysis of Glycylphenylalanine | Glycylphenylalanine + H2O <=> Glycine + L-phenylalanine | cytosol | 3.4.11.2 | U5A_RS13315 or U5A_RS08175 or U5A_RS11070 | -
Hydrolysis of Prolylglycine | Glycylproline + H2O <=> Glycine + L-proline | cytosol | 3.4.13.18 | U5A_RS13315 or U5A_RS08175 or U5A_RS11070 | -
Hydrolysis of Glycyl-L-tyrosine | Glycyl-L-tyrosine + H2O <=> Glycine + L-tyrosine | cytosol | 3.4.11.23 | U5A_RS13315 or U5A_RS08175 or U5A_RS11070 | -
Gly-Cys aminopeptidase | Gly-Cys + H2O => L-cysteine + Glycine | cytosol | - | U5A_RS13315 or U5A_RS08175 or U5A_RS11070 | -

Genes: U5A_RS13315, U5A_RS08175, U5A_RS11070